AGORA2 Salmonella enterica subsp enterica serovar Enteritidis str CDC 2010K 1725, a genome-scale metabolic model of Salmonella enterica subsp enterica serovar Enteritidis str CDC 2010K 1725: subsystems with one or two reactions

Carbon fixation pathways in prokaryotes
1. 3-Hydroxypropionyl-CoA hydro-lyase
   3-hydroxypropanoyl-CoA(4-) ⇌ Water + acryloyl-CoA(4-)  (cytosol)
   Genes: SEEE1725_RS43020 or SEEE1725_RS41540

Phosphonate and phosphinate metabolism
1. 2 aminoethylphosphonate pyruvate transaminase, EC 2.6.1.37
   (2-Aminoethyl)phosphonate + Pyruvate → L-alanine + Phosphonoacetaldehyde  (cytosol)
   Genes: SEEE1725_RS29525

Aminobenzoate degradation
1. Acylamide aminohydrolase, EC 3.5.1.4
   Benzamide + Water → benzoate + Ammonium  (cytosol)
   Genes: SEEE1725_RS28905 or SEEE1725_RS30465

Transport, extracellular
1. Benzamide diffusion extracellular to periplasm
   Benzamide [extracellular space] ⇌ Benzamide [periplasm]

Biosynthesis of siderophore group nonribosomal peptides
1. isochorismatase, EC 3.3.2.1
   Water + Isochorismate → 2,3-Dihydro-2,3-dihydroxybenzoate + Pyruvate  (cytosol)
   Genes: SEEE1725_RS30295
2. 2,3-dihydro-2,3-dihydroxybenzoate dehydrogenase, EC 1.3.1.28
   2,3-Dihydro-2,3-dihydroxybenzoate + Nicotinamide adenine dinucleotide ⇌ 2,3-Dihydroxybenzoate + proton + Nicotinamide adenine dinucleotide - reduced  (cytosol)
   Genes: SEEE1725_RS30300

Nucleotide sugar metabolism
1. Glucose-1-Phosphate Thymidylyltransferase, EC 2.7.7.24
   dTTP + D-Glucose 1-phosphate + proton → dTDP-glucose(2-) + Diphosphate  (cytosol)
   Genes: SEEE1725_RS37870 or SEEE1725_RS42740
2. DTDPglucose 4, 6-Dehydratase, EC 4.2.1.46
   dTDP-glucose(2-) → dTDP-4-dehydro-6-deoxy-alpha-D-glucose(2-) + Water  (cytosol)
   Genes: SEEE1725_RS42735 or SEEE1725_RS37835

tRNA Charging
1. glutamyl-tRNA reductase, EC 1.2.1.70
   L-Glutamyl-tRNA(Glu) + proton + Nicotinamide adenine dinucleotide phosphate - reduced → L-Glutamate 1-semialdehyde + Nicotinamide adenine dinucleotide phosphate + tRNA (Glu)  (cytosol)
   Genes: SEEE1725_RS33950
2. Glutamyl-tRNA synthetase, EC 6.1.1.17
   ATP + L-glutamate + tRNA (Glu) → AMP + L-Glutamyl-tRNA(Glu) + Diphosphate  (cytosol)
   Genes: SEEE1725_RS41380

Miscellaneous
1. Carboxylic Acid Dissociation, EC 4.2.1.1
   Carbon dioxide + Water ⇌ proton + Bicarbonate  (cytosol)
   Genes: SEEE1725_RS39485 or SEEE1725_RS24530

Squalene and cholesterol synthesis
1. Isopentenyl-Diphosphate D-Isomerase, EC 5.3.3.2
   Isopentenyl diphosphate ⇌ Dimethylallyl diphosphate  (cytosol)
   Genes: SEEE1725_RS44655

Aminophosphonate metabolism
1. phosphonoacetaldehyde hydrolase, EC 3.11.1.1
   Water + Phosphonoacetaldehyde → Acetaldehyde + hydrogenphosphate  (cytosol)
   Genes: SEEE1725_RS29530

Oxidative phosphorylation
1. Inorganic Diphosphatase, EC 3.6.1.1
   Water + Diphosphate → proton + 2 hydrogenphosphate  (cytosol)
   Genes: SEEE1725_RS40585

Lipoate metabolism
1. RE1944, EC 2.3.1.65
   ATP + Lipoate ⇌ lipoyl-AMP(1-) + Diphosphate  (cytosol)
   Genes: SEEE1725_RS31720 or SEEE1725_RS31725

Selenoamino acid metabolism
1. Selenophosphate Synthase, EC 2.7.9.3
   ATP + Water + Selenide → AMP + hydrogenphosphate + Selenophosphate  (cytosol)
   Genes: SEEE1725_RS36380

Naphthalene degradation
1. Acetyl-CoA:acetoacetyl-CoA transferase, alpha subunit (EC 2.8.3.8), EC 2.8.3.-
   Naphthyl-2-methyl-succinic acid + Succinyl-CoA ⇌ Naphthyl-2-methyl-succinyl-CoA + Succinate  (cytosol)
   Genes: SEEE1725_RS36095 and SEEE1725_RS36095